One subsystem of v1 (niazchebuet/mazie_CH), a genome-scale metabolic model of Zea mays: 23 reactions and 9 genes.
The model file names no subsystems; reactions are grouped by the subsystem or pathway that their identifiers have in BiGG, VMH, KEGG or MetaCyc, so a group may be only a fragment of its pathway.

reaction | equation | compartment | EC | gene rule | PMID
3-(4-methylpent-3-en-1-yl)-pent-2-enedioyl-CoA hydro-lyase | 3-Hydroxy-3-(4-Methylpent-3-En-1-Yl)Glutaryl-CoA <-> H2O + 3-(4-Methylpent-3-En-1-Yl)Pent-2-Enedioyl-CoA |  Bundle sheath cytosol | - | LOC103648215 [GRMZM2G000092] | -
geranoyl-CoA carbon-dioxide ligase (ADP-forming) | ATP + HCO3 + Geranoyl-CoA <-> ADP + Orthophosphate + 3-(4-Methylpent-3-En-1-Yl)Pent-2-Enedioyl-CoA |  Bundle sheath cytosol | - | LOC100281617 [GRMZM2G702490] | -
3-(4-methylpent-3-en-1-yl)-pent-2-enedioyl-CoA hydro-lyase | 3-Hydroxy-3-(4-Methylpent-3-En-1-Yl)Glutaryl-CoA <-> H2O + 3-(4-Methylpent-3-En-1-Yl)Pent-2-Enedioyl-CoA |  Bundle Sheath Peroxisome | - | LOC103648215 [GRMZM2G000092] | -
geranoyl-CoA carbon-dioxide ligase (ADP-forming) | ATP + HCO3 + Geranoyl-CoA <-> ADP + Orthophosphate + 3-(4-Methylpent-3-En-1-Yl)Pent-2-Enedioyl-CoA |  Bundle Sheath Peroxisome | - | LOC100281617 [GRMZM2G702490] | -
3-(4-methylpent-3-en-1-yl)-pent-2-enedioyl-CoA hydro-lyase | 3-Hydroxy-3-(4-Methylpent-3-En-1-Yl)Glutaryl-CoA <-> H2O + 3-(4-Methylpent-3-En-1-Yl)Pent-2-Enedioyl-CoA |  Mesophyll plastid | - | LOC103648215 [GRMZM2G000092] | -
geranoyl-CoA carbon-dioxide ligase (ADP-forming) | ATP + HCO3 + Geranoyl-CoA <-> Orthophosphate + ADP + 3-(4-Methylpent-3-En-1-Yl)Pent-2-Enedioyl-CoA |  Mesophyll plastid | - | LOC100281617 [GRMZM2G702490] | -
geraniol NADP+ oxidoreductase | NADP + Geraniol <-> H+ + NADPH + Geranial |  Bundle sheath cytosol | - | - | -
geranial NAD+ oxidoreductase | H2O + NAD + Geranial -> H+ + NADH + Geranic Acid |  Bundle sheath cytosol | - | LOC541913 [GRMZM2G071021] | -
geraniol NADP+ oxidoreductase | NADP + Geraniol <-> H+ + NADPH + Geranial |  Mesophyll plastid | - | - | -
geranial NAD+ oxidoreductase | H2O + NAD + Geranial -> NADH + H+ + Geranic Acid |  Mesophyll plastid | - | LOC541913 [GRMZM2G071021] | -
geranial NAD+ oxidoreductase | H2O + NAD + Geranial -> H+ + NADH + Geranic Acid |  Bundle Sheath Peroxisome | - | LOC541913 [GRMZM2G071021] | -
3-hydroxy-3-(4-methylpent-3-en-1-yl)glutaryl-CoA acetate-lyase (7-methyl-3-oxooct-6-enoyl-CoA-forming) | 3-Hydroxy-3-(4-Methylpent-3-En-1-Yl)Glutaryl-CoA <-> Acet + 7-Methyl-3-Oxo-6-Octenoyl-CoA |  Bundle sheath cytosol | - | - | -
3-hydroxy-3-(4-methylpent-3-en-1-yl)glutaryl-CoA acetate-lyase (7-methyl-3-oxooct-6-enoyl-CoA-forming) | 3-Hydroxy-3-(4-Methylpent-3-En-1-Yl)Glutaryl-CoA <-> Acet + 7-Methyl-3-Oxo-6-Octenoyl-CoA |  Bundle Sheath Peroxisome | - | - | -
7-methyl-3-oxo-6-octenoyl-CoA acetyl-CoA C-acyltransferase | CoA + 7-Methyl-3-Oxo-6-Octenoyl-CoA -> Acetyl-CoA + 5-Methylhex-4-Enoyl-CoA |  Bundle Sheath Peroxisome | - | GRMZM2G062029 | -
rxn07881 | FAD + 5-Methylhex-4-Enoyl-CoA <-> FADH2 + (2E)-5-Methylhexa-2,4-Dienoyl-CoA |  Bundle Sheath Peroxisome | - | LOC100283443 [GRMZM2G449033] | -
3-hydroxy-5-methylhex-4-enoyl-CoA hydro-lyase | H2O + (2E)-5-Methylhexa-2,4-Dienoyl-CoA -> 3-Hydroxy-5-Methylhex-4-Enoyl-CoA |  Bundle Sheath Peroxisome | - | LOC100283153 [GRMZM2G033491] or LOC100284299 [GRMZM2G094655] | -
3-hydroxy-5-methylhex-4-enoyl-CoA NAD+ oxidoreductase | NAD + 3-Hydroxy-5-Methylhex-4-Enoyl-CoA <-> H+ + NADH + 5-Methyl-3-Oxo-4-Hexenoyl-CoA |  Bundle Sheath Peroxisome | - | LOC103630229 [GRMZM2G117357] or LOC100285945 [GRMZM2G132903] | -
3-methylcrotonyl-CoA acetyl-CoA C-acyltransferase | CoA + 5-Methyl-3-Oxo-4-Hexenoyl-CoA -> Acetyl-CoA + 3-Methyl-Crotonyl-CoA |  Bundle Sheath Peroxisome | - | GRMZM2G062029 | -
3-hydroxy-3-(4-methylpent-3-en-1-yl)glutaryl-CoA acetate-lyase (7-methyl-3-oxooct-6-enoyl-CoA-forming) | 3-Hydroxy-3-(4-Methylpent-3-En-1-Yl)Glutaryl-CoA <-> Acet + 7-Methyl-3-Oxo-6-Octenoyl-CoA |  Mesophyll plastid | - | - | -
rxn07881 | FAD + 5-Methylhex-4-Enoyl-CoA <-> FADH2 + (2E)-5-Methylhexa-2,4-Dienoyl-CoA |  Bundle sheath cytosol | - | LOC100283443 [GRMZM2G449033] | -
3-hydroxy-5-methylhex-4-enoyl-CoA hydro-lyase | H2O + (2E)-5-Methylhexa-2,4-Dienoyl-CoA -> 3-Hydroxy-5-Methylhex-4-Enoyl-CoA |  Bundle sheath cytosol | - | LOC100283153 [GRMZM2G033491] or LOC100284299 [GRMZM2G094655] | -
rxn07881 | FAD + 5-Methylhex-4-Enoyl-CoA <-> FADH2 + (2E)-5-Methylhexa-2,4-Dienoyl-CoA |  Mesophyll plastid | - | LOC100283443 [GRMZM2G449033] | -
3-hydroxy-5-methylhex-4-enoyl-CoA hydro-lyase | H2O + (2E)-5-Methylhexa-2,4-Dienoyl-CoA -> 3-Hydroxy-5-Methylhex-4-Enoyl-CoA |  Mesophyll plastid | - | LOC100283153 [GRMZM2G033491] or LOC100284299 [GRMZM2G094655] | -

Genes: LOC103648215, LOC100281617, LOC541913, GRMZM2G062029, LOC100283443, LOC100283153, LOC100284299, LOC103630229, LOC100285945

Subsystem: Geraniol degradation